One subsystem of BC05_46 (blhansen/GEM_method_review), a genome-scale metabolic model of an organism or community that the file does not name: 5 reactions and 5 genes.
The model file names no subsystems; reactions are grouped by the subsystem or pathway that their identifiers have in BiGG, VMH, KEGG or MetaCyc, so a group may be only a fragment of its pathway.

reaction | equation | compartment | EC | gene rule | PMID
glycosylasparaginase, lysosomal | H2O + N-Acetyl-beta-D-glucosaminyl-1,2-alpha-D-mannosyl-1,3-(N-acetyl-beta-D-glucosaminyl-1,2-alpha-D-mannosyl-1,6)-(N-acetyl-beta-D-glucosaminyl-1,4)-beta-D-mannosyl-1,4-N-acetyl-beta-D-glucosaminyl-R → protein-linked asparagine residue (N-glycosylation site) + n2m2nmasn (w/o peptide linkage) | lysosome | - | HGNC:318 | -
endo-beta-N-acetylglucosaminidase, lysosomal | H2O + n2m2nmasn (w/o peptide linkage) → aldehydo-N-acetyl-D-glucosamine + reducing GlcNAc removed form of n2m2nmasn (w/o peptide) | lysosome | - | - | -
beta-N-acetylhexosaminidase, lysosomal | 3 H2O + reducing GlcNAc removed form of n2m2nmasn (w/o peptide) → 3 aldehydo-N-acetyl-D-glucosamine + (alpha-D-mannosyl)2-beta-D-mannosyl-N-acetylglucosamine | lysosome | - | (HGNC:4878 and HGNC:4879) or HGNC:4878 or HGNC:4879 | -
alpha-mannosidase, lysosomal | 2 H2O + (alpha-D-mannosyl)2-beta-D-mannosyl-N-acetylglucosamine → 2 D-mannose + beta-1,4-mannose-N-acetylglucosamine | lysosome | - | HGNC:6826 | -
beta-mannosidase, lysosomal | H2O + beta-1,4-mannose-N-acetylglucosamine → aldehydo-N-acetyl-D-glucosamine + D-mannose | lysosome | - | HGNC:6831 | -

Genes: HGNC:6826, HGNC:4878, HGNC:4879, HGNC:6831, HGNC:318

Subsystem: N-Glycan Degradation